Transport in Prevotella amnii DSM 23384 JCM 14753
Subsystem of EMBL GEMs Prevotella amnii DSM 23384 JCM 14753, a genome-scale metabolic model of Prevotella amnii DSM 23384 JCM 14753. It holds 47 reactions and 18 genes.
The model file names no subsystems; reactions are grouped by the subsystem or pathway that their identifiers have in BiGG, VMH, KEGG or MetaCyc, so a group may be only a fragment of its pathway.

- H+ [extracellular space] + 2-Phosphoglycolate [extracellular space] <-> 2-Phosphoglycolate [cytosol] + H+ [cytosol]. 2 Phosphoglycolate transport inout via proton symport, no gene assigned.
- 3'-AMP [extracellular space] + H+ [extracellular space] <-> H+ [cytosol] + 3'-AMP [cytosol]. 3  AMP transport inout via proton symport, no gene assigned.
- 3'-cmp [extracellular space] + H+ [extracellular space] <-> H+ [cytosol] + 3'-cmp [cytosol]. 3  CMP transport in via proton symport, no gene assigned.
- 3'-GMP [extracellular space] + H+ [extracellular space] <-> H+ [cytosol] + 3'-GMP [cytosol]. Guanosine 3  phsophate transport inout via proton symport, no gene assigned.
- 3'-UMP [extracellular space] + H+ [extracellular space] <-> H+ [cytosol] + 3'-UMP [cytosol]. 3  UMP transport in via proton symport, no gene assigned.
- L Arabinitol [extracellular space] <-> L Arabinitol [cytosol]. L arabinitol transport via passive diffusion, no gene assigned.
- Phosphoenolpyruvate [cytosol] + N-Acetyl-D-glucosamine [extracellular space] -> N-Acetyl-D-glucosamine 6-phosphate [cytosol] + Pyruvate [cytosol]. N-Acetyl-D-glucosamine transport via PEP:Pyr PTS, no gene assigned.
- Adenosine [extracellular space] + H+ [extracellular space] -> Adenosine [cytosol] + H+ [cytosol]. Adenosine transport in via proton symport, encoded by WP_019036440.1.
- L-Arabinose [extracellular space] + H+ [extracellular space] <-> L-Arabinose [cytosol] + H+ [cytosol]. L-arabinose transport via proton symport, no gene assigned.
- ATP [cytosol] + Calcium [cytosol] + H2O [cytosol] -> ADP [cytosol] + H+ [cytosol] + Phosphate [cytosol] + Calcium [extracellular space]. Calcium efflux  via ABC system (EC 3.6.3, 3.6.3.8), encoded by WP_019036177.1.
- ATP [cytosol] + Cadmium [cytosol] + H2O [cytosol] -> ADP [cytosol] + H+ [cytosol] + Phosphate [cytosol] + Cadmium [extracellular space]. Cadmium transport out via ABC system (EC 3.6.3.46), encoded by WP_019036861.1.
- Cadmium [cytosol] + H+ [extracellular space] + Potassium [extracellular space] -> H+ [cytosol] + Potassium [cytosol] + Cadmium [extracellular space]. Cadminum transport out via antiport, encoded by WP_019036749.1.
- Cys-Gly [extracellular space] + H+ [extracellular space] -> Cys-Gly [cytosol] + H+ [cytosol]. Cys Gly transport in via symport, no gene assigned.
- Cytidine [extracellular space] + H+ [extracellular space] -> Cytidine [cytosol] + H+ [cytosol]. Cytidine transport in via proton symport, encoded by WP_019036440.1.
- Dodecanoate (n-C12:0) [periplasm] + H+ [periplasm] -> Dodecanoate (n-C12:0) [cytosol] + H+ [cytosol]. Dodecanoate transport via proton symport, no gene assigned.
- ATP [cytosol] + H2O [cytosol] + Fe2+ [extracellular space] -> ADP [cytosol] + Fe2+ [cytosol] + H+ [cytosol] + Phosphate [cytosol]. Iron (II) transport via ABC system, encoded by WP_019035975.1 or WP_019036296.1.
- ATP [cytosol] + H2O [cytosol] + 2 Citrate [extracellular space] + Fe3+ [extracellular space] -> ADP [cytosol] + 2 Citrate [cytosol] + Fe3+ [cytosol] + H+ [cytosol] + Phosphate [cytosol]. Iron  III  dicitrate transport via ABC system, encoded by WP_019035459.1 or WP_036854688.1.
- D-Galactose [extracellular space] + H+ [extracellular space] -> D-Galactose [cytosol] + H+ [cytosol]. D galactose transport in via proton symport, encoded by WP_008446445.1.
- Phosphoenolpyruvate [cytosol] + Galactitol [extracellular space] -> Galactitol 1-phosphate [cytosol] + Pyruvate [cytosol]. Galactitol transport via PEP:Pyr PTS, no gene assigned.
- D-Glucuronate [extracellular space] + H+ [extracellular space] <-> D-Glucuronate [cytosol] + H+ [cytosol]. D-glucuronate transport via proton symport, reversible, no gene assigned.
- Glycerol 3-phosphate [extracellular space] + H+ [extracellular space] -> Glycerol 3-phosphate [cytosol] + H+ [cytosol]. Glycerol 3 phosphate transport in via proton symport, encoded by WP_019035725.1.
- Phosphate [cytosol] + Glycerol 3-phosphate [extracellular space] -> Glycerol 3-phosphate [cytosol] + Phosphate [extracellular space]. Glycerol-3-phosphate : phosphate antiporter, encoded by WP_019035725.1.
- H+ [periplasm] + Hexadecanoate (n-C16:0) [periplasm] -> H+ [cytosol] + Hexadecanoate (n-C16:0) [cytosol]. Hexadecanoate transport via proton symport, encoded by WP_019035451.1.
- H+ [extracellular space] + L-Histidine [extracellular space] <-> H+ [cytosol] + L-Histidine [cytosol]. L histidine reversible transport via proton symport, no gene assigned.
- H+ [extracellular space] + 4-Hydroxyphenylacetate [extracellular space] <-> H+ [cytosol] + 4-Hydroxyphenylacetate [cytosol]. Ydroxyphenylacetate transport in via proton symporter, no gene assigned.
- H+ [extracellular space] + Inosine [extracellular space] -> H+ [cytosol] + Inosine [cytosol]. Inosine transport in via proton symport, encoded by WP_019036440.1.
- H+ [extracellular space] + D-Mannose 1-phosphate [extracellular space] <-> H+ [cytosol] + D-Mannose 1-phosphate [cytosol]. MAN1P transport inout via proton symport, no gene assigned.
- ATP [cytosol] + H2O [cytosol] + Magnesium [extracellular space] -> ADP [cytosol] + H+ [cytosol] + Magnesium [cytosol] + Phosphate [cytosol]. Magnesium transport via ABC system (EC 3.6.3.2), encoded by WP_008451143.1.
- Magnesium [extracellular space] -> Magnesium [cytosol]. Magnesium transport in/out via permease (no H+), encoded by WP_019035772.1.
- H+ [extracellular space] + Mn2+ [extracellular space] -> H+ [cytosol] + Mn2+ [cytosol]. Manganese transport in via proton symport, encoded by WP_019036806.1.
- ATP [cytosol] + H2O [cytosol] + Nickel [extracellular space] -> ADP [cytosol] + H+ [cytosol] + Nickel [cytosol] + Phosphate [cytosol]. Nickel transport via ABC system (EC 3.6.3.24), no gene assigned.
- H+ [periplasm] + Undecaprenyl diphosphate galactose-rhamnose-mannose-abequose-acetyl [cytosol] -> H+ [cytosol] + Undecaprenyl diphosphate galactose-rhamnose-mannose-abequose-acetyl [periplasm]. O-antigen unit (O5) translocase, no gene assigned.
- Undecaprenyl diphosphate galactose-rhamnose-mannose-abequose-acetyl [periplasm] -> Undecaprenyl diphosphate galactose-rhamnose-mannose-abequose-acetyl [extracellular space]. O-antigen unit (O5) translocase, no gene assigned.
- H+ [extracellular space] + L-Phenylalanine [extracellular space] <-> H+ [cytosol] + L-Phenylalanine [cytosol]. L phenylalanine reversible transport via proton symport, no gene assigned.
- 3 Sodium [extracellular space] + Phosphate [extracellular space] -> 3 Sodium [cytosol] + Phosphate [cytosol]. Phosphate transport in/out via three Na+ symporter, encoded by WP_008447237.1.
- H+ [extracellular space] + Sulfate [extracellular space] -> H+ [cytosol] + Sulfate [cytosol]. Sulfate transport in via proton symport, no gene assigned.
- ATP [cytosol] + H2O [cytosol] + Thiamin [extracellular space] -> ADP [cytosol] + H+ [cytosol] + Phosphate [cytosol] + Thiamin [cytosol]. Thiamine transport via ABC system, no gene assigned.
- H+ [extracellular space] + Thymidine [extracellular space] -> H+ [cytosol] + Thymidine [cytosol]. Thymidine transport in via proton symport, encoded by WP_019036440.1.
- H+ [extracellular space] + Thymine [extracellular space] <-> H+ [cytosol] + Thymine [cytosol]. Thymine transport inout via proton symport, no gene assigned.
- H+ [extracellular space] + L-Threonine [extracellular space] <-> H+ [cytosol] + L-Threonine [cytosol]. L threonine reversible transport via proton symport, no gene assigned.
- H+ [periplasm] + Tetradecanoate (n-C14:0) [periplasm] -> H+ [cytosol] + Tetradecanoate (n-C14:0) [cytosol]. Tetradecanoate transport via proton symport, no gene assigned.
- H+ [extracellular space] + Xanthine [extracellular space] -> H+ [cytosol] + Xanthine [cytosol]. Xanthine transport in via proton symport, encoded by WP_008449291.1.
- Zinc [cytosol] + H+ [extracellular space] + Potassium [extracellular space] -> H+ [cytosol] + Potassium [cytosol] + Zinc [extracellular space]. Zinc transport out via antiport, encoded by WP_019036749.1.
- ATP [cytosol] + H2O [cytosol] + Co2+ [extracellular space] -> ADP [cytosol] + Co2+ [cytosol] + H+ [cytosol] + Phosphate [cytosol]. Cobalt transport via ABC system, no gene assigned.
- Co2+ [cytosol] <-> Co2+ [extracellular space]. Cobalt (Co+2) transport via diffusion (extracellular to cytoplasm), no gene assigned.
- ATP [cytosol] + H2O [cytosol] + Cu2+ [extracellular space] -> ADP [cytosol] + Cu2+ [cytosol] + H+ [cytosol] + Phosphate [cytosol]. Copper transport via ABC system (EC 3.6.3.4), no gene assigned.
- ATP [cytosol] + Cu2+ [cytosol] + H2O [cytosol] -> ADP [cytosol] + H+ [cytosol] + Phosphate [cytosol] + Cu2+ [extracellular space]. Copper export via ATPase (EC 3.6.3.4), encoded by WP_019036620.1 or WP_019036621.1.